# De Novo Triacylglycerol Biosynthesis TG(15:0/14:0/22:1(13Z)) (SMP0167722, PW169391)

Organism: Rattus norvegicus
Category: Metabolite Pathway / Metabolic
Propagated by homology from SMP0016935

## Reactions among these elements
1. Dihydroxyacetone phosphate + NADH => Glycerol 3-phosphate + NAD; enzyme: Glycerol-3-phosphate dehydrogenase [NAD(+)], cytoplasmic
2. Pentadecanoyl-CoA + Glycerol 3-phosphate => Coenzyme A + LysoPA(15:0/0:0); enzyme: Glycerol-3-phosphate acyltransferase (Gpat2), glycerol-3-phosphate acyltransferase
3. LysoPA(15:0/0:0) + Tetradecanoyl-CoA  => Coenzyme A + PA(15:0/14:0); enzyme: 1-Acyl-sn-glycerol-3-phosphate acyltransferase
4. PA(15:0/14:0) + Water => DG(15:0/14:0/0:0) + Phosphate; enzyme: Phosphatidate phosphatase
5. DG(15:0/14:0/0:0) + Erucoyl-CoA => TG(15:0/14:0/22:1(13Z)) + Coenzyme A; enzyme: Diacylglycerol O-acyltransferase

## Proteins
Glycerol-3-phosphate dehydrogenase [NAD(+)], cytoplasmic (Gpd1, Q5I0F4)

## Metabolites
Coenzyme A; DG(15:0/14:0/0:0); Dihydroxyacetone phosphate; Erucoyl-CoA; Glycerol 3-phosphate; Hydrogen Ion; LysoPA(15:0/0:0); NAD; NADH; PA(15:0/14:0); Pentadecanoyl-CoA; Phosphate; Tetradecanoyl-CoA ; TG(15:0/14:0/22:1(13Z)); Water

## Summary
A triglyceride (TG, triacylglycerol, TAG, or triacylglyceride) is an ester derived from glycerol and three fatty acids. Triglycerides are the main constituents of body fat in humans and other animals, as well as vegetable fat. They are also present in the blood to enable the bidirectional transference of adipose fat and blood glucose from the liver, and are a major component of human skin oils. (Wikipedia) De novo biosynthesis of triglycerides is also known as the phosphatidic acid pathway, and it is mainly associated with the liver and adipose tissue. All membrane-localized enzymes are coloured dark green in the image. First, dihydroxyacetone phosphate (or glycerone phosphate) from glycolysis is used by the cytosolic enzyme glycerol-3-phosphate dehydrogenase [NAD(+)] to synthesize sn-glycerol 3-phosphate. Second, the mitochondrial outer membrane enzyme glycerol-3-phosphate acyltransferase esterifies an acyl-group to the sn-1 position of sn-glycerol 3-phosphate to form 1-acyl-sn-glycerol 3-phosphate (lysophosphatidic acid or LPA). The next three steps are localized to the endoplasmic reticulum membrane. The enzyme 1-acyl-sn-glycerol-3-phosphate acyltransferase converts LPA into phosphatidic acid (1,2-diacyl-sn-glycerol 3-phosphate) by esterifying an acyl-group to the sn-2 position of the glycerol backbone. Next, magnesium-dependent phosphatidate phosphatase catalyzes the conversion of phosphatidic acid into diacylglycerol. Last, the enzyme diacylglycerol O-acyltransferase synthesizes triacylglycerol from diacylglycerol and a fatty acyl-CoA.

## References
PMID 15057822, PMID 22673903